Naphthalene degradation in Lactobacillus crispatus
Subsystem of Lactobacillus crispatus strain UMNLC16 (Tjmoutinho/Lactobacillus), a genome-scale metabolic model of Lactobacillus crispatus. It holds 7 reactions and 2 genes.
The model file names no subsystems; reactions are grouped by the subsystem or pathway that their identifiers have in BiGG, VMH, KEGG or MetaCyc, so a group may be only a fragment of its pathway.

1. rxn04723, EC 1.2.1.-
   H2O + NAD + 3-Methylsalicylaldehyde <-> NADH + 2 H+ + 3-Methylsalicylate  (cytosol)
   Genes: 47770__SBML_DOTQSBML_DOT__peg_._437

2. (2-naphthyl)methanol:NAD+ oxidoreductase, EC 1.1.1.1
   NAD + (2-Naphthyl)methanol <-> NADH + H+ + 2-Naphthaldehyde  (cytosol)
   Genes: 47770__SBML_DOTQSBML_DOT__peg_._1265

3. rxn04737, EC 1.2.1.-
   H2O + NAD + 2-Naphthaldehyde <-> NADH + 2 H+ + 2-Naphthoic acid  (cytosol)
   Genes: 47770__SBML_DOTQSBML_DOT__peg_._437

4. salicylaldehyde:NAD+ oxidoreductase, EC 1.2.1.-, 1.2.1.65
   H2O + NAD + Salicylaldehyde <-> NADH + 2 H+ + SALC  (cytosol)
   Genes: 47770__SBML_DOTQSBML_DOT__peg_._437

5. 1-hydroxymethylnaphthalene:NAD+ oxidoreductase, EC 1.1.1.1
   NAD + 1-Naphthalenemethanol <-> NADH + H+ + 1-Naphthaldehyde  (cytosol)
   Genes: 47770__SBML_DOTQSBML_DOT__peg_._1265

6. rxn04727, EC 1.2.1.-
   H2O + NAD + 1-Naphthaldehyde <-> NADH + 2 H+ + 1-Naphthoic acid  (cytosol)
   Genes: 47770__SBML_DOTQSBML_DOT__peg_._437

7. rxn04744, EC 1.2.1.-
   H2O + NAD + 4-Hydroxymethylsalicylaldehyde <-> NADH + 2 H+ + 4-Hydroxymethylsalicylate  (cytosol)
   Genes: 47770__SBML_DOTQSBML_DOT__peg_._437

Genes: 47770__SBML_DOTQSBML_DOT__peg_._437, 47770__SBML_DOTQSBML_DOT__peg_._1265